Btheta_base (Unsaif/metabolic_modelling_advancements): Lysine metabolism
Organism: an organism or community that the file does not name
6 reactions and 3 genes.
The model file names no subsystems; reactions are grouped by the subsystem or pathway that their identifiers have in BiGG, VMH, KEGG or MetaCyc, so a group may be only a fragment of its pathway.

- L-Lysine + O2 => CO2 + H+ + H2O + 5-Aminopentanamide in the cytosol. Lysine oxygenase (EC 1.13.12.2), no gene assigned.
- H2O + 5-Aminopentanamide => 5-Aminopentanoate + Ammonia in the cytosol. APENTAMAH (EC 3.5.1.30), encoded by NP_809172.1.
- 2-Oxoglutarate + 5-Aminopentanoate <=> L-Glutamate + 5-Oxopentanoate in the cytosol. 5-aminopentanoate:2-oxoglutarate aminotransferase (EC 2.6.1.48), no gene assigned.
- H2O + Nicotinamide adenine dinucleotide + 5-Oxopentanoate => 2 H+ + Nicotinamide adenine dinucleotide - reduced + Glutarate in the cytosol. Glutarate-semialdehyde:NAD+ oxidoreductase (EC 1.2.1.20), encoded by NP_810797.1.
- ATP + Coenzyme A + Glutarate => ADP + Phosphate + Glutaryl-CoA in the cytosol. Glutaryl-CoA synthetase (EC 6.2.1.6), encoded by NP_809700.1.
- Flavin adenine dinucleotide oxidized + H+ + Glutaryl-CoA => Crotonoyl-CoA + CO2 + Flavin adenine dinucleotide reduced in the cytosol. Glutaryl-CoA dehydrogenase (citosol) (EC 1.3.99.7), no gene assigned.